Cardiolipin Biosynthesis CL(i-12:0/i-13:0/i-18:0/21:0) (SMP0382388)

Organism: Homo sapiens
Category: Metabolite Pathway / Metabolic

Summary
Cardiolipin (CL) is an important component of the inner mitochondrial membrane where it constitutes about 20% of the total lipid composition. It is essential for the optimal function of numerous enzymes that are involved in mitochondrial energy metabolism (Wikipedia). Cardiolipin biosynthesis occurs mainly in the mitochondria, but there also exists an alternative synthesis route for CDP-diacylglycerol that takes place in the endoplasmic reticulum. This second route may supplement this pathway. All membrane-localized enzymes are coloured dark green in the image. First, dihydroxyacetone phosphate (or glycerone phosphate) from glycolysis is used by the cytosolic enzyme glycerol-3-phosphate dehydrogenase [NAD(+)] to synthesize sn-glycerol 3-phosphate. Second, the mitochondrial outer membrane enzyme glycerol-3-phosphate acyltransferase esterifies an acyl-group to the sn-1 position of sn-glycerol 3-phosphate to form 1-acyl-sn-glycerol 3-phosphate (lysophosphatidic acid or LPA). Third, the enzyme 1-acyl-sn-glycerol-3-phosphate acyltransferase converts LPA into phosphatidic acid (PA or 1,2-diacyl-sn-glycerol 3-phosphate) by esterifying an acyl-group to the sn-2 position of the glycerol backbone. PA is then transferred to the inner mitochondrial membrane to continue cardiolipin synthesis. Fourth, magnesium-dependent phosphatidate cytidylyltransferase catalyzes the conversion of PA into CDP-diacylglycerol. Fifth, CDP-diacylglycerol--glycerol-3-phosphate 3-phosphatidyltransferase synthesizes phosphatidylglycerophosphate (PGP). Sixth, phosphatidylglycerophosphatase and protein-tyrosine phosphatase dephosphorylates PGP to form phosphatidylglycerol (PG). Last, cardiolipin synthase catalyzes the synthesis of cardiolipin by transferring a phosphatidyl group from a second CDP-diacylglycerol to PG. It requires a divalent metal cation cofactor.

Proteins
Glycerol-3-phosphate dehydrogenase [NAD(+)], cytoplasmic (GPD1, P21695); 1-Acyl-sn-glycerol-3-phosphate acyltransferase epsilon (AGPAT5, Q9NUQ2); Phosphatidate cytidylyltransferase 2 (CDS2, O95674); CDP-diacylglycerol--glycerol-3-phosphate 3-phosphatidyltransferase, mitochondrial (PGS1, Q32NB8); Phosphatidylglycerophosphatase and protein-tyrosine phosphatase 1 (PTPMT1, Q8WUK0); Cardiolipin synthase (CRLS1, Q9UJA2); Glycerol-3-phosphate acyltransferase

Genes in the diagram
GPAM

Metabolites
CDP-DG(i-12:0/i-13:0); Coenzyme A; Cytidine monophosphate; Cytidine triphosphate; Dihydroxyacetone phosphate; Glycerol 3-phosphate; Hydrogen Ion; Isododecanoyl-CoA; Isotridecanoyl-CoA; LysoPA(i-12:0/0:0); NAD; NADH; PA(i-12:0/i-13:0); PG(16:0/16:0); PGP(i-12:0/i-13:0); Phosphate; Pyrophosphate; Water

Reactions among these elements
1. Dihydroxyacetone phosphate + NADH => Glycerol 3-phosphate + NAD; enzyme: Glycerol-3-phosphate dehydrogenase [NAD(+)], cytoplasmic (GPD1)
2. Isododecanoyl-CoA + Glycerol 3-phosphate => Coenzyme A + LysoPA(i-12:0/0:0); enzyme: Glycerol-3-phosphate acyltransferase (GPAM)
3. LysoPA(i-12:0/0:0) + Isotridecanoyl-CoA => PA(i-12:0/i-13:0) + Coenzyme A; enzyme: 1-Acyl-sn-glycerol-3-phosphate acyltransferase epsilon (AGPAT5)
4. Cytidine triphosphate + PA(i-12:0/i-13:0) => Pyrophosphate + CDP-DG(i-12:0/i-13:0); enzyme: Phosphatidate cytidylyltransferase 2 (CDS2)
5. CDP-DG(i-12:0/i-13:0) + Glycerol 3-phosphate => PGP(i-12:0/i-13:0) + Cytidine monophosphate; enzyme: CDP-diacylglycerol--glycerol-3-phosphate 3-phosphatidyltransferase, mitochondrial (PGS1)

References
PMID 16678169, PMID 21173190, PMID 22409430, PMID 18238778, PMID 24549054, PMID 7772607, PMID 14702039, PMID 17974005